AGORA2 Staphylococcus aureus HI049B: Heme synthesis
Organism: Staphylococcus aureus HI049B
10 reactions and 10 genes.

reaction | equation | compartment | EC | gene rule | PMID
glutamate-1-semialdehyde aminotransferase | L-Glutamate 1-semialdehyde <=> 5-Amino-4-oxopentanoate | cytosol | 5.4.3.8 | SUW_RS11050 or SUW_RS09890 | -
Porphobilinogen Synthase | 2 5-Amino-4-oxopentanoate => 2 H2O + H+ + Porphobilinogen | cytosol | 4.2.1.24 | SUW_RS09895 | -
Hydroxymethylbilane Synthase | H2O + 4 Porphobilinogen => Hydroxymethylbilane + 4 Ammonium | cytosol | 2.5.1.61, 4.3.1.8 | SUW_RS09905 | -
Uroporphyrinogen-Iii Synthase | Hydroxymethylbilane => H2O + Uroporphyrinogen III | cytosol | 4.2.1.75 | SUW_RS09900 | -
Uroporphyrinogen Decarboxylase (Uroporphyrinogen Iii) | 4 H+ + Uroporphyrinogen III => 4 CO2 + Coproporphyrinogen III | cytosol | 4.1.1.37 | SUW_RS10750 | -
Coproporphyrinogen Oxidase (O2 Required) | Coproporphyrinogen III + 2 H+ + O2 => 2 CO2 + 2 H2O + Protoporphyrinogen IX | cytosol | 1.3.3.3 | SUW_RS09530 | -
protoporphyrin hydrolase | 3 O2 + 2 Protoporphyrinogen IX => 6 H2O + 2 Protoporphyrin | cytosol | 1.3.3.4 | SUW_RS10740 | -
Ferrochelatase, Cytosol | Fe2+ + Protoporphyrin => 2 H+ + Protoheme | cytosol | - | SUW_RS10745 | -
Heme O synthase | Farnesyl diphosphate + H2O + Protoheme => Heme O + Diphosphate | cytosol | 2.5.1.- | SUW_RS06895 | -
uroporphyrinogen decarboxylase (uroporphyrinogen I) | UroporphyrinogenI + 4 H+ => 4 CO2 + Coproporphyrinogen I | cytosol | 4.1.1.37 | SUW_RS10750 | -